Arginine and proline metabolism in Ketogulonicigenium vulgare (strain WSH-001)
Subsystem of Path2Models BMID000000142385, a genome-scale metabolic model of Ketogulonicigenium vulgare (strain WSH-001). It holds 40 reactions and 51 genes.
The model assigns no subsystems; reactions are grouped by the KEGG pathway of their KEGG reaction, so a group may be only a fragment of its pathway. Arrows are two-way because the pipeline did not curate directions.

1. 2-(Nomega-L-arginino)succinate arginine-lyase (fumarate-forming), EC 4.3.2.1
   L-argininium(1+) + fumarate(2-) <=> (N(omega)-L-arginino)succinate(1-)  (intracellular)
   Genes: KVU_0151 or KVU_1643

2. L-Citrulline:L-aspartate ligase (AMP-forming), EC 6.3.4.5
   H(+) + diphosphate(3-) + AMP + (N(omega)-L-arginino)succinate(1-) <=> L-citrulline zwitterion + ATP + L-aspartate(1-)  (intracellular)
   Genes: KVU_2236

3. L-Glutamate:ammonia ligase (ADP-forming), EC 6.3.1.2
   H(+) + L-glutamine zwitterion + ADP + phosphate <=> NH4(+) + ATP + L-glutamate  (intracellular)
   Genes: KVU_0291 or KVU_0293 or KVU_1796

4. (S)-1-pyrroline-5-carboxylate:NAD+ oxidoreductase, EC 1.5.1.-, 1.5.1.12
   2 H2O + (S)-1-pyrroline-5-carboxylate + NAD(+) <=> H(+) + NADH(2-) + L-glutamate  (intracellular)
   Genes: KVU_1751

5. (S)-1-pyrroline-5-carboxylate:NADP+ oxidoreductase, EC 1.5.1.12
   2 H2O + (S)-1-pyrroline-5-carboxylate + NADP(+) <=> H(+) + NADPH + L-glutamate  (intracellular)
   Genes: KVU_1751

6. acetyl-CoA:L-glutamate N-acetyltransferase, EC 2.1.4.1, 2.3.1.1
   H(+) + CoA + N-acetyl-L-glutamate(2-) <=> acetyl-CoA(4-) + L-glutamate  (intracellular)
   Genes: KVU_2207

7. N2-Acetyl-L-ornithine:2-oxoglutarate aminotransferase, EC 2.6.1.11
   2-oxoglutarate + N(2)-acetyl-L-ornithine zwitterion <=> 2-acetamido-5-oxopentanoate + L-glutamate  (intracellular)
   Genes: KVU_1736

8. N-acetyl-L-glutamate-5-semialdehyde:NADP+ 5-oxidoreductase (phosphrylating), EC 1.2.1.38
   H(+) + N-acetyl-L-gamma-glutamyl phosphate(3-) + NADPH <=> 2-acetamido-5-oxopentanoate + NADP(+) + phosphate  (intracellular)
   Genes: KVU_1663

9. L-Proline:NADP+ 5-oxidoreductase, EC 1.5.1.2
   2 H(+) + (S)-1-pyrroline-5-carboxylate + NADPH <=> L-proline + NADP(+)  (intracellular)
   Genes: KVU_0369 or KVU_1751

10. trans-4-Hydroxy-L-proline:NADP+ 5-oxidoreductase, EC 1.5.1.12, 1.5.1.2
   H(+) + H(+) + NADPH + 1-pyrroline-3-hydroxy-5-carboxylate <=> NADP(+) + trans-4-hydroxy-L-proline zwitterion  (intracellular)
   Genes: KVU_0369

11. trans-4-Hydroxy-L-proline:NAD+ 5-oxidoreductase, EC 1.5.1.12, 1.5.1.2
   H(+) + H(+) + NADH(2-) + 1-pyrroline-3-hydroxy-5-carboxylate <=> NAD(+) + trans-4-hydroxy-L-proline zwitterion  (intracellular)
   Genes: KVU_0369

12. trans-4-Hydroxy-L-proline 2-epimerase, EC 5.1.1.8
   cis-4-hydroxy-D-proline zwitterion <=> trans-4-hydroxy-L-proline zwitterion  (intracellular)
   Genes: KVU_PB0058

13. trans-4-Hydroxy-L-proline:(acceptor) oxidoreductase, EC 1.5.-.-, 1.5.1.12, 1.5.99.8
   H(+) + FADH2 + 1-pyrroline-3-hydroxy-5-carboxylate <=> trans-4-hydroxy-L-proline zwitterion + FAD  (intracellular)
   Genes: KVU_0369

14. L-Proline:NAD+ 5-oxidoreductase, EC 1.5.1.2, 1.5.99.8
   H(+) + H(+) + NADH(2-) + (S)-1-pyrroline-5-carboxylate <=> L-proline + NAD(+)  (intracellular)
   Genes: KVU_0369 or KVU_1751

15. L-1-Pyrroline-3-hydroxy-5-carboxylate:NAD+ oxidoreductase, EC 1.5.1.-, 1.5.1.12
   2 H2O + NAD(+) + 1-pyrroline-3-hydroxy-5-carboxylate <=> H(+) + NADH(2-) + 4-hydroxy-L-glutamate(1-)  (intracellular)
   Genes: KVU_1751

16. L-1-Pyrroline-3-hydroxy-5-carboxylate:NADP+ oxidoreductase, EC 1.5.1.12
   2 H2O + NADP(+) + 1-pyrroline-3-hydroxy-5-carboxylate <=> H(+) + 4-hydroxy-L-glutamate(1-) + NADPH  (intracellular)
   Genes: KVU_1751

17. L-erythro-4-Hydroxyglutamate:NAD+ oxidoreductase, EC 1.5.1.12, 1.5.99.8
   H2O + L-4-hydroxyglutamate semialdehyde + NAD(+) <=> 2 H(+) + NADH(2-) + 4-hydroxy-L-glutamate(1-)  (intracellular)
   Genes: KVU_1751

18. L-erythro-4-hydroxyglutamate:2-oxoglutarate aminotransferase, EC 2.6.1.1, 2.6.1.23
   2-oxoglutarate + 4-hydroxy-L-glutamate(1-) <=> L-glutamate + D-4-hydroxy-2-oxoglutarate  (intracellular)
   Genes: KVU_0685 or KVU_1349 or KVU_2546

19. D-Aspartate:2-oxoglutarate aminotransferase, EC 2.6.1.21
   4-hydroxy-L-glutamate(1-) + oxaloacetate <=> D-4-hydroxy-2-oxoglutarate + D-aspartate(1-)  (intracellular)
   Genes: KVU_2546 or KVU_0685 or KVU_1349

20. D-4-Hydroxy-2-oxoglutarate glyoxylate-lyase, EC 4.1.1.3, 4.1.2.14, 4.1.3.16
   pyruvate + glyoxylate <=> D-4-hydroxy-2-oxoglutarate  (intracellular)
   Genes: KVU_PB0157

21. N2-Acetyl-L-ornithine:L-glutamate N-acetyltransferase, EC 2.3.1.35
   L-ornithinium(1+) + N-acetyl-L-glutamate(2-) <=> N(2)-acetyl-L-ornithine zwitterion + L-glutamate  (intracellular)
   Genes: KVU_2207

22. N2-Acetyl-L-ornithine amidohydrolase, EC 3.5.1.14, 3.5.1.16
   H2O + N(2)-acetyl-L-ornithine zwitterion <=> L-ornithinium(1+) + acetate  (intracellular)
   Genes: KVU_2207

23. L-ornithine carboxy-lyase (putrescine-forming), EC 4.1.1.17
   H(+) + L-ornithinium(1+) <=> putrescine + CO(2)  (intracellular)
   Genes: KVU_1200

24. Urea amidohydrolase, EC 3.5.1.5
   2 H(+) + urea + H2O <=> CO(2) + 2 NH4(+)  (intracellular)
   Genes: KVU_0403 or KVU_0404 or KVU_0405

25. carboxyspermidine carboxy-lyase (spermidine-forming), EC 4.1.1.-, 4.1.1.96
   H(+) + carboxyspermidine <=> spermidine(3+) + CO(2)  (intracellular)
   Genes: KVU_1623

26. carboxynorspermidine carboxy-lyase (norspermidine-forming), EC 4.1.1.-, 4.1.1.96
   H(+) + carboxynorspermidine <=> CO(2) + bis(3-azaniumylpropyl)azanium  (intracellular)
   Genes: KVU_1623

27. R07415, EC 1.4.3.-
   gamma-L-glutamylputrescinium(1+) + H2O + dioxygen <=> gamma-glutamyl-gamma-aminobutyraldehyde + NH4(+) + hydrogen peroxide  (intracellular)
   Genes: KVU_0290

28. N-Acetylputrescine:oxygen oxidoreductase(deaminating)(flavin-containing), EC 1.4.3.4
   H(+) + NH4(+) + 4-acetamidobutanal + hydrogen peroxide <=> H(+) + N-acetylputrescinium + H2O + dioxygen  (intracellular)
   Genes: KVU_PA0126

29. L-Glutamine amidohydrolase, EC 1.4.1.13, 1.4.7.1, 3.5.1.2, 3.5.1.38, 4.3.3.6, 6.3.5.4, 6.3.5.5
   H2O + L-glutamine zwitterion <=> NH4(+) + L-glutamate  (intracellular)
   Genes: KVU_0291 or KVU_0293 or KVU_1796

30. L-Glutamate 5-semialdehyde:NAD+ oxidoreductase, EC 1.5.1.12
   H2O + L-glutamic 5-semialdehyde zwitterion + NAD(+) <=> 2 H(+) + NADH(2-) + L-glutamate  (intracellular)
   Genes: KVU_1751

31. ATP:L-glutamate 5-phosphotransferase, EC 2.7.2.11
   ATP + L-glutamate <=> L-gamma-glutamyl phosphate(2-) + ADP  (intracellular)
   Genes: KVU_1445

32. L-glutamate-5-semialdehyde:NADP+ 5-oxidoreductase (phosphorylating), EC 1.2.1.41
   H(+) + L-gamma-glutamyl phosphate(2-) + NADPH <=> L-glutamic 5-semialdehyde zwitterion + NADP(+) + phosphate  (intracellular)
   Genes: KVU_1444

33. L-Glutamate:NADP+ oxidoreductase (deaminating), EC 1.4.1.13, 1.4.1.2, 1.4.1.3, 1.4.1.4
   H2O + NADP(+) + L-glutamate <=> H(+) + NH4(+) + 2-oxoglutarate + NADPH  (intracellular)
   Genes: KVU_0685 or KVU_1349 or KVU_1957 or KVU_1959 or KVU_PA0240

34. L-glutamate:NAD+ oxidoreductase (deaminating), EC 1.4.1.2, 1.4.1.3, 1.4.1.4
   H2O + NAD(+) + L-glutamate <=> H(+) + NADH(2-) + NH4(+) + 2-oxoglutarate  (intracellular)
   Genes: KVU_0685 or KVU_1349 or KVU_1957 or KVU_1959 or KVU_PA0240

35. Agmatine amidinohydrolase, EC 3.5.3.11
   H2O + agmatinium(2+) <=> urea + putrescine  (intracellular)
   Genes: KVU_0885

36. L-proline:(acceptor) oxidoreductase, EC 1.5.99.8
   H(+) + AH2 + (S)-1-pyrroline-5-carboxylate <=> L-proline + an oxidized electron acceptor  (intracellular)
   Genes: KVU_1751 or KVU_0369

37. R00135, EC 3.4.11.5
   H2O + a peptide <=> L-proline + a peptide  (intracellular)
   Genes: KVU_0970 or KVU_0971 or KVU_2219

38. ATP:N-acetyl-L-glutamate 5-phosphotransferase, EC 2.7.2.8
   ATP + N-acetyl-L-glutamate(2-) <=> N-acetyl-L-gamma-glutamyl phosphate(3-) + ADP  (intracellular)
   Genes: KVU_2063

39. N-Methylimidazolidine-2,4-dione amidohydrolase (ATP-hydrolysing), EC 3.5.2.14
   2 H(+) + N-carbamoylsarcosinate + ADP + phosphate <=> N-methylhydantoin + 2 H2O + ATP  (intracellular)
   Genes: KVU_1266 or KVU_1267 or KVU_1268 or KVU_PA0181 or KVU_PA0182 or KVU_PB0028 or KVU_PB0029 or KVU_PB0042 or KVU_PB0043 or KVU_PB0142 or KVU_PB0149 or KVU_PB0150 or KVU_PB0172 or KVU_PB0173

40. Creatinine amidohydrolase, EC 3.5.2.10
   creatinine + H2O <=> creatine zwitterion  (intracellular)
   Genes: KVU_0567 or KVU_1629 or KVU_2407 or KVU_2408